Biosynthesis of secondary metabolites - Carnobacterium divergens (part 1 of 2)
KEGG pathway cdj01110
Organism: Carnobacterium divergens (Prokaryotes > Bacteria > Bacilli > Carnobacterium)
The steps and any description are KEGG's general ones. This genome's genes are matched to them by orthology.
Class: Pathway map

## Valine/isoleucine biosynthesis, pyruvate => valine / 2-oxobutanoate => isoleucine (module M00019, complete in this genome)
1) Pyruvate <=> (S)-2-Acetolactate. (S)-2-Acetolactate + CO2 <=> 2 Pyruvate (R00226, EC 2.2.1.6). Catalysed by acetolactate synthase I/II/III large subunit: BFC22_00780, BFC22_09015; acetolactate synthase I/III small subunit: BFC22_00775.
2) (S)-2-Acetolactate <=> 3-Hydroxy-3-methyl-2-oxobutanoic acid (R05071, EC 1.1.1.86). Catalysed by ketol-acid reductoisomerase: BFC22_00770.
3) 3-Hydroxy-3-methyl-2-oxobutanoic acid <=> (R)-2,3-Dihydroxy-3-methylbutanoate. (R)-2,3-Dihydroxy-3-methylbutanoate + NADP+ <=> 3-Hydroxy-3-methyl-2-oxobutanoic acid + NADPH + H+ (R04440, EC 1.1.1.86). Catalysed by ketol-acid reductoisomerase: BFC22_00770.
- Alternative to steps 2-3: (S)-2-Acetolactate => (R)-2,3-Dihydroxy-3-methylbutanoate. (R)-2,3-Dihydroxy-3-methylbutanoate + NADP+ <=> (S)-2-Acetolactate + NADPH + H+ (R04439, EC 1.1.1.86). Catalysed by ketol-acid reductoisomerase: BFC22_00770.
4) (R)-2,3-Dihydroxy-3-methylbutanoate <=> 3-Methyl-2-oxobutanoic acid. (R)-2,3-Dihydroxy-3-methylbutanoate <=> 3-Methyl-2-oxobutanoic acid + H2O (R04441, EC 4.2.1.9). Catalysed by dihydroxy-acid dehydratase: BFC22_00785.
5) 3-Methyl-2-oxobutanoic acid <=> L-Valine. L-Valine + 2-Oxoglutarate <=> 3-Methyl-2-oxobutanoic acid + L-Glutamate (R01214, EC 2.6.1.42). Catalysed by branched-chain amino acid aminotransferase: BFC22_02275.
6) New starting compound: 2-Oxobutanoate <=> (S)-2-Aceto-2-hydroxybutanoate. Pyruvate + 2-Oxobutanoate <=> (S)-2-Aceto-2-hydroxybutanoate + CO2 (R08648, EC 2.2.1.6). Catalysed by acetolactate synthase I/II/III large subunit: BFC22_00780, BFC22_09015; acetolactate synthase I/III small subunit: BFC22_00775.
7) (S)-2-Aceto-2-hydroxybutanoate <=> (R)-3-Hydroxy-3-methyl-2-oxopentanoate (R05069, EC 1.1.1.86). Catalysed by ketol-acid reductoisomerase: BFC22_00770.
8) (R)-3-Hydroxy-3-methyl-2-oxopentanoate <=> (R)-2,3-Dihydroxy-3-methylpentanoate. (R)-2,3-Dihydroxy-3-methylpentanoate + NADP+ <=> (R)-3-Hydroxy-3-methyl-2-oxopentanoate + NADPH + H+ (R05068, EC 1.1.1.86). Catalysed by ketol-acid reductoisomerase: BFC22_00770.
9) (R)-2,3-Dihydroxy-3-methylpentanoate <=> (S)-3-Methyl-2-oxopentanoic acid. (R)-2,3-Dihydroxy-3-methylpentanoate <=> (S)-3-Methyl-2-oxopentanoic acid + H2O (R05070, EC 4.2.1.9). Catalysed by dihydroxy-acid dehydratase: BFC22_00785.
10) (S)-3-Methyl-2-oxopentanoic acid <=> L-Isoleucine. L-Isoleucine + 2-Oxoglutarate <=> (S)-3-Methyl-2-oxopentanoic acid + L-Glutamate (R02199, EC 2.6.1.42). Catalysed by branched-chain amino acid aminotransferase: BFC22_02275.

## Threonine biosynthesis, aspartate => homoserine => threonine (module M00018, complete in this genome)
1) L-Aspartate <=> 4-Phospho-L-aspartate. ATP + L-Aspartate <=> ADP + 4-Phospho-L-aspartate (R00480, EC 2.7.2.4). Catalysed by aspartate kinase: BFC22_06115, BFC22_10865.
2) 4-Phospho-L-aspartate <=> L-Aspartate 4-semialdehyde. L-Aspartate 4-semialdehyde + Orthophosphate + NADP+ <=> 4-Phospho-L-aspartate + NADPH + H+ (R02291, EC 1.2.1.11). Catalysed by aspartate-semialdehyde dehydrogenase: BFC22_08310.
3) L-Aspartate 4-semialdehyde <=> L-Homoserine. L-Homoserine + NAD+ <=> L-Aspartate 4-semialdehyde + NADH + H+ (R01773, EC 1.1.1.3). Catalysed by homoserine dehydrogenase: BFC22_06080. Alternatively: L-Homoserine + NADP+ <=> L-Aspartate 4-semialdehyde + NADPH + H+ (R01775, EC 1.1.1.3). Catalysed by homoserine dehydrogenase: BFC22_06080.
4) L-Homoserine <=> O-Phospho-L-homoserine. ATP + L-Homoserine <=> ADP + O-Phospho-L-homoserine (R01771, EC 2.7.1.39). Catalysed by homoserine kinase: BFC22_06090.
5) O-Phospho-L-homoserine <=> L-Threonine. O-Phospho-L-homoserine + H2O <=> L-Threonine + Orthophosphate (R01466, EC 4.2.3.1). Catalysed by threonine synthase: BFC22_06085.

## Leucine biosynthesis, 2-oxoisovalerate => 2-oxoisocaproate (module M00432, complete in this genome)
1) 3-Methyl-2-oxobutanoic acid + Acetyl-CoA <=> alpha-Isopropylmalate. alpha-Isopropylmalate + CoA <=> Acetyl-CoA + 3-Methyl-2-oxobutanoic acid + H2O (R01213, EC 2.3.3.13). Catalysed by 2-isopropylmalate synthase: BFC22_00765.
2) alpha-Isopropylmalate <=> (2R,3S)-3-Isopropylmalate. alpha-Isopropylmalate <=> 2-Isopropylmaleate + H2O (R03968, EC 4.2.1.33). Catalysed by 3-isopropylmalate/(R)-2-methylmalate dehydratase large subunit: BFC22_00755; 3-isopropylmalate/(R)-2-methylmalate dehydratase small subunit: BFC22_00750. Then: (2R,3S)-3-Isopropylmalate <=> 2-Isopropylmaleate + H2O (R04001, EC 4.2.1.33). Catalysed by 3-isopropylmalate/(R)-2-methylmalate dehydratase large subunit: BFC22_00755; 3-isopropylmalate/(R)-2-methylmalate dehydratase small subunit: BFC22_00750.
3) (2R,3S)-3-Isopropylmalate => 4-Methyl-2-oxopentanoate. (2R,3S)-3-Isopropylmalate + NAD+ <=> (2S)-2-Isopropyl-3-oxosuccinate + NADH + H+ (R04426, EC 1.1.1.85). Catalysed by 3-isopropylmalate dehydrogenase: BFC22_00760. Then: 4-Methyl-2-oxopentanoate + CO2 <=> (2S)-2-Isopropyl-3-oxosuccinate (R01652). Non-enzymatic.

## dTDP-L-Rha biosynthesis, Glc-1P => dTDP-L-Rha (module M00793, complete in this genome)
1) D-Glucose 1-phosphate <=> dTDP-glucose. dTTP + D-Glucose 1-phosphate <=> Diphosphate + dTDP-glucose (R02328, EC 2.7.7.24). Catalysed by glucose-1-phosphate thymidylyltransferase: BFC22_03490.
2) dTDP-glucose <=> dTDP-4-oxo-6-deoxy-D-glucose. dTDP-glucose <=> dTDP-4-oxo-6-deoxy-D-glucose + H2O (R06513, EC 4.2.1.46). Catalysed by dTDP-glucose 4,6-dehydratase: BFC22_03500.
3) dTDP-4-oxo-6-deoxy-D-glucose <=> dTDP-4-dehydro-beta-L-rhamnose (R06514, EC 5.1.3.13). Catalysed by dTDP-4-dehydrorhamnose 3,5-epimerase: BFC22_03495.
4) dTDP-4-dehydro-beta-L-rhamnose <=> dTDP-L-rhamnose. dTDP-L-rhamnose + NADP+ <=> dTDP-4-dehydro-beta-L-rhamnose + NADPH + H+ (R02777, EC 1.1.1.133). Catalysed by dTDP-4-dehydrorhamnose reductase: BFC22_03505.

## C10-C20 isoprenoid biosynthesis, bacteria (module M00364, complete in this genome)
1) Dimethylallyl diphosphate + Isopentenyl diphosphate <=> Geranyl diphosphate. Dimethylallyl diphosphate + Isopentenyl diphosphate <=> Diphosphate + Geranyl diphosphate (R01658, EC 2.5.1.1). Catalysed by geranylgeranyl diphosphate synthase, type II: BFC22_09545.
2) Geranyl diphosphate + Isopentenyl diphosphate <=> trans,trans-Farnesyl diphosphate. Geranyl diphosphate + Isopentenyl diphosphate <=> Diphosphate + trans,trans-Farnesyl diphosphate (R02003, EC 2.5.1.10). Catalysed by geranylgeranyl diphosphate synthase, type II: BFC22_09545.
3) trans,trans-Farnesyl diphosphate + Isopentenyl diphosphate <=> Geranylgeranyl diphosphate. trans,trans-Farnesyl diphosphate + Isopentenyl diphosphate <=> Diphosphate + Geranylgeranyl diphosphate (R02061, EC 2.5.1.29). Catalysed by geranylgeranyl diphosphate synthase, type II: BFC22_09545.

## Cysteine biosynthesis, serine => cysteine (module M00021, complete in this genome)
1) L-Serine <=> O-Acetyl-L-serine. L-Serine + Acetyl-CoA <=> O-Acetyl-L-serine + CoA (R00586, EC 2.3.1.30). Catalysed by serine O-acetyltransferase: BFC22_02085.
2) O-Acetyl-L-serine + Hydrogen sulfide <=> L-Cysteine. O-Acetyl-L-serine + Hydrogen sulfide <=> L-Cysteine + Acetate (R00897, EC 2.5.1.47). Catalysed by cysteine synthase: BFC22_12520.

## Menaquinone biosynthesis, chorismate (+ polyprenyl-PP) => menaquinol (module M00116, partly present)
1) Chorismate <=> Isochorismate (R01717, EC 5.4.4.2). Catalysed by menaquinone-specific isochorismate synthase: BFC22_00610.
2) Isochorismate <=> 2-Succinyl-5-enolpyruvyl-6-hydroxy-3-cyclohexene-1-carboxylate. Isochorismate + 2-Oxoglutarate <=> 2-Succinyl-5-enolpyruvyl-6-hydroxy-3-cyclohexene-1-carboxylate + CO2 (R08165, EC 2.2.1.9). Catalysed by 2-succinyl-5-enolpyruvyl-6-hydroxy-3-cyclohexene-1-carboxylate synthase: BFC22_00605.
3) 2-Succinyl-5-enolpyruvyl-6-hydroxy-3-cyclohexene-1-carboxylate <=> (1R,6R)-6-Hydroxy-2-succinylcyclohexa-2,4-diene-1-carboxylate. 2-Succinyl-5-enolpyruvyl-6-hydroxy-3-cyclohexene-1-carboxylate <=> (1R,6R)-6-Hydroxy-2-succinylcyclohexa-2,4-diene-1-carboxylate + Pyruvate (R08166, EC 4.2.99.20). Catalysed by 2-succinyl-6-hydroxy-2,4-cyclohexadiene-1-carboxylate synthase: BFC22_00600.
4) (1R,6R)-6-Hydroxy-2-succinylcyclohexa-2,4-diene-1-carboxylate <=> 2-Succinylbenzoate. 2-Succinylbenzoate + H2O <=> (1R,6R)-6-Hydroxy-2-succinylcyclohexa-2,4-diene-1-carboxylate (R04031, EC 4.2.1.113). Catalysed by o-succinylbenzoate synthase: BFC22_00595.
5) 2-Succinylbenzoate <=> 2-Succinylbenzoyl-CoA. ATP + 2-Succinylbenzoate + CoA <=> AMP + Diphosphate + 2-Succinylbenzoyl-CoA (R04030, EC 6.2.1.26). Catalysed by o-succinylbenzoate---CoA ligase: BFC22_00100.
6) 2-Succinylbenzoyl-CoA <=> 1,4-Dihydroxy-2-naphthoyl-CoA. 2-Succinylbenzoyl-CoA <=> 1,4-Dihydroxy-2-naphthoyl-CoA + H2O (R07263, EC 4.1.3.36). Catalysed by naphthoate synthase: BFC22_00105.
7) 1,4-Dihydroxy-2-naphthoyl-CoA <=> 1,4-Dihydroxy-2-naphthoate. 1,4-Dihydroxy-2-naphthoyl-CoA + H2O <=> 1,4-Dihydroxy-2-naphthoate + CoA (R07262, EC 3.1.2.28). Catalysed by 1,4-dihydroxy-2-naphthoyl-CoA hydrolase: BFC22_00110.
8) 1,4-Dihydroxy-2-naphthoate + all-trans-Polyprenyl diphosphate <=> Demethylmenaquinol. all-trans-Polyprenyl diphosphate + 1,4-Dihydroxy-2-naphthoate <=> Demethylmenaquinol + Diphosphate + CO2 (R10757, EC 2.5.1.74). Catalysed by 1,4-dihydroxy-2-naphthoate polyprenyltransferase: BFC22_04025.
9) Demethylmenaquinol <=> Menaquinol. Reaction R09736. No gene is listed for this step.

## Lysine biosynthesis, DAP aminotransferase pathway, aspartate => lysine (module M00527, partly present)
1) L-Aspartate <=> 4-Phospho-L-aspartate. Reaction R00480 (BFC22_06115, BFC22_10865), as in step 1 of module M00018.
2) 4-Phospho-L-aspartate <=> L-Aspartate 4-semialdehyde. Reaction R02291 (BFC22_08310), as in step 2 of module M00018.
3) L-Aspartate 4-semialdehyde <=> (2S,4S)-4-Hydroxy-2,3,4,5-tetrahydrodipicolinate. L-Aspartate 4-semialdehyde + Pyruvate <=> (2S,4S)-4-Hydroxy-2,3,4,5-tetrahydrodipicolinate + H2O (R10147, EC 4.3.3.7). Catalysed by 4-hydroxy-tetrahydrodipicolinate synthase: BFC22_08305.
4) (2S,4S)-4-Hydroxy-2,3,4,5-tetrahydrodipicolinate <=> 2,3,4,5-Tetrahydrodipicolinate. 2,3,4,5-Tetrahydrodipicolinate + NAD+ + H2O <=> (2S,4S)-4-Hydroxy-2,3,4,5-tetrahydrodipicolinate + NADH + H+ (R04198, EC 1.17.1.8). Catalysed by 4-hydroxy-tetrahydrodipicolinate reductase: BFC22_07755. Alternatively: 2,3,4,5-Tetrahydrodipicolinate + NADP+ + H2O <=> (2S,4S)-4-Hydroxy-2,3,4,5-tetrahydrodipicolinate + NADPH + H+ (R04199, EC 1.17.1.8). Catalysed by 4-hydroxy-tetrahydrodipicolinate reductase: BFC22_07755.
5) 2,3,4,5-Tetrahydrodipicolinate <=> LL-2,6-Diaminoheptanedioate. Reaction R07613. No gene is listed for this step.
6) LL-2,6-Diaminoheptanedioate <=> meso-2,6-Diaminoheptanedioate (R02735, EC 5.1.1.7). Catalysed by diaminopimelate epimerase: BFC22_09025.
7) meso-2,6-Diaminoheptanedioate <=> L-Lysine. meso-2,6-Diaminoheptanedioate <=> L-Lysine + CO2 (R00451, EC 4.1.1.20). Catalysed by diaminopimelate decarboxylase: BFC22_07855.

## Shikimate pathway, phosphoenolpyruvate + erythrose-4P => chorismate (module M00022, partly present)
1) Phosphoenolpyruvate + D-Erythrose 4-phosphate <=> 2-Dehydro-3-deoxy-D-arabino-heptonate 7-phosphate. Phosphoenolpyruvate + D-Erythrose 4-phosphate + H2O <=> 2-Dehydro-3-deoxy-D-arabino-heptonate 7-phosphate + Orthophosphate (R01826, EC 2.5.1.54). Catalysed by 3-deoxy-7-phosphoheptulonate synthase: BFC22_00730.
2) 2-Dehydro-3-deoxy-D-arabino-heptonate 7-phosphate <=> 3-Dehydroquinate. 2-Dehydro-3-deoxy-D-arabino-heptonate 7-phosphate <=> 3-Dehydroquinate + Orthophosphate (R03083, EC 4.2.3.4). Catalysed by 3-dehydroquinate synthase: BFC22_00725.
3) 3-Dehydroquinate <=> 3-Dehydroshikimate. 3-Dehydroquinate <=> 3-Dehydroshikimate + H2O (R03084, EC 4.2.1.10). Catalysed by 3-dehydroquinate dehydratase I: BFC22_03045.
4) 3-Dehydroshikimate <=> Shikimate. Reaction R02413. No gene is listed for this step.
5) Shikimate <=> Shikimate 3-phosphate. ATP + Shikimate <=> ADP + Shikimate 3-phosphate (R02412, EC 2.7.1.71). Catalysed by shikimate kinase: BFC22_00705.
6) Shikimate 3-phosphate <=> 5-O-(1-Carboxyvinyl)-3-phosphoshikimate. Phosphoenolpyruvate + Shikimate 3-phosphate <=> Orthophosphate + 5-O-(1-Carboxyvinyl)-3-phosphoshikimate (R03460, EC 2.5.1.19). Catalysed by 3-phosphoshikimate 1-carboxyvinyltransferase: BFC22_00710.
7) 5-O-(1-Carboxyvinyl)-3-phosphoshikimate <=> Chorismate. 5-O-(1-Carboxyvinyl)-3-phosphoshikimate <=> Chorismate + Orthophosphate (R01714, EC 4.2.3.5). Catalysed by chorismate synthase: BFC22_00720.

## C5 isoprenoid biosynthesis, mevalonate pathway (module M00095, partly present)
1) Acetyl-CoA <=> Acetoacetyl-CoA. 2 Acetyl-CoA <=> CoA + Acetoacetyl-CoA (R00238, EC 2.3.1.9). Catalysed by acetyl-CoA C-acetyltransferase: BFC22_10945.
2) Acetoacetyl-CoA + Acetyl-CoA <=> (S)-3-Hydroxy-3-methylglutaryl-CoA. (S)-3-Hydroxy-3-methylglutaryl-CoA + CoA <=> Acetyl-CoA + H2O + Acetoacetyl-CoA (R01978, EC 2.3.3.10). Catalysed by hydroxymethylglutaryl-CoA synthase: BFC22_10950.
3) (S)-3-Hydroxy-3-methylglutaryl-CoA <=> (R)-Mevalonate. Reaction R02082. No gene is listed for this step.
4) (R)-Mevalonate <=> (R)-5-Phosphomevalonate. ATP + (R)-Mevalonate <=> ADP + (R)-5-Phosphomevalonate (R02245, EC 2.7.1.36). Catalysed by mevalonate kinase: BFC22_11760.
5) (R)-5-Phosphomevalonate <=> (R)-5-Diphosphomevalonate. ATP + (R)-5-Phosphomevalonate <=> ADP + (R)-5-Diphosphomevalonate (R03245, EC 2.7.4.2). Catalysed by phosphomevalonate kinase: BFC22_11770.
6) (R)-5-Diphosphomevalonate <=> Isopentenyl diphosphate. ATP + (R)-5-Diphosphomevalonate <=> ADP + Orthophosphate + Isopentenyl diphosphate + CO2 (R01121, EC 4.1.1.33). Catalysed by diphosphomevalonate decarboxylase: BFC22_11765.
7) Isopentenyl diphosphate <=> Dimethylallyl diphosphate (R01123, EC 5.3.3.2). Catalysed by isopentenyl-diphosphate Delta-isomerase: BFC22_11775.

## Heme biosynthesis, plants and bacteria, glutamate => heme (module M00121, partly present)
1) L-Glutamate <=> L-Glutamyl-tRNA(Glu). Reaction R05578. No gene is listed for this step.
2) L-Glutamyl-tRNA(Glu) <=> (S)-4-Amino-5-oxopentanoate. L-Glutamyl-tRNA(Glu) + NADPH + H+ <=> (S)-4-Amino-5-oxopentanoate + tRNA(Glu) + NADP+ (R04109, EC 1.2.1.70). Catalysed by glutamyl-tRNA reductase: BFC22_06380.
3) (S)-4-Amino-5-oxopentanoate <=> 5-Aminolevulinate. 5-Aminolevulinate <=> (S)-4-Amino-5-oxopentanoate (R02272, EC 5.4.3.8). Catalysed by glutamate-1-semialdehyde 2,1-aminomutase: BFC22_05070, BFC22_06385.
4) 5-Aminolevulinate <=> Porphobilinogen. Reaction R00036. No gene is listed for this step.
5) Porphobilinogen <=> Hydroxymethylbilane. Reaction R00084. No gene is listed for this step.
6) Hydroxymethylbilane <=> Uroporphyrinogen III. Reaction R03165. No gene is listed for this step.
7) Uroporphyrinogen III <=> Coproporphyrinogen III. Reaction R03197. No gene is listed for this step.
8) Coproporphyrinogen III <=> Protoporphyrinogen IX. Coproporphyrinogen III + 2 S-Adenosyl-L-methionine <=> Protoporphyrinogen IX + 2 CO2 + 2 L-Methionine + 2 5'-Deoxyadenosine (R06895, EC 1.3.98.3). Catalysed by oxygen-independent coproporphyrinogen III oxidase: BFC22_06785.
9) Protoporphyrinogen IX <=> Protoporphyrin. Protoporphyrinogen IX + 3 Oxygen <=> Protoporphyrin + 3 Hydrogen peroxide (R03222, EC 1.3.3.4). Catalysed by protoporphyrinogen/coproporphyrinogen III oxidase: BFC22_05855.
10) Protoporphyrin <=> Heme. Protoporphyrin + Fe2+ <=> Heme + 2 H+ (R00310, EC 4.98.1.1). Catalysed by protoporphyrin/coproporphyrin ferrochelatase: BFC22_10995.

## C5 isoprenoid biosynthesis, non-mevalonate pathway (module M00096, partly present)
1) D-Glyceraldehyde 3-phosphate + Pyruvate <=> 1-Deoxy-D-xylulose 5-phosphate. Reaction R05636. No gene is listed for this step.
2) 1-Deoxy-D-xylulose 5-phosphate <=> 2-C-Methyl-D-erythritol 4-phosphate. 2-C-Methyl-D-erythritol 4-phosphate + NADP+ <=> 1-Deoxy-D-xylulose 5-phosphate + NADPH + H+ (R05688, EC 1.1.1.267). Catalysed by 1-deoxy-D-xylulose-5-phosphate reductoisomerase: BFC22_06715.
3) 2-C-Methyl-D-erythritol 4-phosphate <=> 4-(Cytidine 5'-diphospho)-2-C-methyl-D-erythritol. 2-C-Methyl-D-erythritol 4-phosphate + CTP <=> 4-(Cytidine 5'-diphospho)-2-C-methyl-D-erythritol + Diphosphate (R05633, EC 2.7.7.60). Catalysed by 2-C-methyl-D-erythritol 4-phosphate cytidylyltransferase: BFC22_02070.
4) 4-(Cytidine 5'-diphospho)-2-C-methyl-D-erythritol <=> 2-Phospho-4-(cytidine 5'-diphospho)-2-C-methyl-D-erythritol. 4-(Cytidine 5'-diphospho)-2-C-methyl-D-erythritol + ATP <=> 2-Phospho-4-(cytidine 5'-diphospho)-2-C-methyl-D-erythritol + ADP (R05634, EC 2.7.1.148). Catalysed by 4-diphosphocytidyl-2-C-methyl-D-erythritol kinase: BFC22_00060.
5) 2-Phospho-4-(cytidine 5'-diphospho)-2-C-methyl-D-erythritol <=> 2-C-Methyl-D-erythritol 2,4-cyclodiphosphate. 2-Phospho-4-(cytidine 5'-diphospho)-2-C-methyl-D-erythritol <=> 2-C-Methyl-D-erythritol 2,4-cyclodiphosphate + CMP (R05637, EC 4.6.1.12). Catalysed by 2-C-methyl-D-erythritol 2,4-cyclodiphosphate synthase: BFC22_02075.
6) 2-C-Methyl-D-erythritol 2,4-cyclodiphosphate <=> 1-Hydroxy-2-methyl-2-butenyl 4-diphosphate. Reaction R08689 or R10859. No gene is listed for this step.
7) 1-Hydroxy-2-methyl-2-butenyl 4-diphosphate <=> Isopentenyl diphosphate. Reaction R05884. No gene is listed for this step.
8) Isopentenyl diphosphate <=> Dimethylallyl diphosphate. Reaction R01123 (BFC22_11775), as in step 7 of module M00095.

## Ornithine-ammonia cycle (module M00978, partly present)
1) Ammonia <=> L-Glutamine. ATP + L-Glutamate + Ammonia <=> ADP + Orthophosphate + L-Glutamine (R00253, EC 6.3.1.2). Catalysed by glutamine synthetase: BFC22_06160.
2) L-Glutamine <=> Carbamoyl phosphate. 2 ATP + L-Glutamine + HCO3- + H2O <=> 2 ADP + Orthophosphate + L-Glutamate + Carbamoyl phosphate (R00575, EC 6.3.5.5). Catalysed by carbamoyl-phosphate synthase large subunit: BFC22_07340; carbamoyl-phosphate synthase small subunit: BFC22_07335.
3) Carbamoyl phosphate <=> L-Citrulline. Carbamoyl phosphate + L-Ornithine <=> Orthophosphate + L-Citrulline (R01398, EC 2.1.3.3). Catalysed by ornithine carbamoyltransferase: BFC22_05425.
4) L-Citrulline <=> N-(L-Arginino)succinate. Reaction R01954. No gene is listed for this step.
5) N-(L-Arginino)succinate <=> L-Arginine. Reaction R01086. No gene is listed for this step.
6) L-Arginine <=> CO2 + Ammonia. Reaction R13308. No gene is listed for this step.

## Phenylalanine biosynthesis, chorismate => phenylpyruvate => phenylalanine (module M00024, partly present)
1) Chorismate <=> Prephenate (R01715, EC 5.4.99.5). Catalysed by chorismate mutase: BFC22_00670.
2) Prephenate <=> Phenylpyruvate. Prephenate <=> Phenylpyruvate + H2O + CO2 (R01373, EC 4.2.1.51). Catalysed by prephenate dehydratase: BFC22_00700.
3) Phenylpyruvate <=> L-Phenylalanine. Reaction R00694. No gene is listed for this step.

## Further reactions
- (S)-3-Hydroxy-3-methylglutaryl-CoA <=> (R)-Mevalonate. (R)-Mevalonate + CoA + 2 NAD+ <=> (S)-3-Hydroxy-3-methylglutaryl-CoA + 2 NADH + 2 H+ (R02081, EC 1.1.1.88). Catalysed by hydroxymethylglutaryl-CoA reductase: BFC22_10940.
- Hydrogen peroxide <=> Oxygen. 2 Hydrogen peroxide <=> Oxygen + 2 H2O (R00009, EC 1.11.1.6). Catalysed by catalase: BFC22_00275.
- Glycine <=> L-Serine. 5,10-Methylenetetrahydrofolate + Glycine + H2O <=> Tetrahydrofolate + L-Serine (R00945, EC 2.1.2.1). Catalysed by glycine hydroxymethyltransferase: glyA (BFC22_04345), BFC22_04695.
- Glycine <=> Ammonia. Glycine + Tetrahydrofolate + NAD+ <=> 5,10-Methylenetetrahydrofolate + Ammonia + CO2 + NADH + H+ (R01221, EC 1.4.1.27). Catalysed by dihydrolipoyl dehydrogenase: BFC22_08450; glycine cleavage system H protein: BFC22_10760.
- 5-Amino-6-(5'-phospho-D-ribitylamino)uracil <=> 5-Amino-6-(1-D-ribitylamino)uracil. 5-Amino-6-(5'-phospho-D-ribitylamino)uracil + H2O <=> 5-Amino-6-(1-D-ribitylamino)uracil + Orthophosphate (R07280, EC 3.1.3.104). Catalysed by FMN hydrolase / 5-amino-6-(5-phospho-D-ribitylamino)uracil phosphatase: BFC22_05320; 5-amino-6-(5-phospho-D-ribitylamino)uracil phosphatase: BFC22_07935.
- Riboflavin <=> FMN. ATP + Riboflavin <=> ADP + FMN (R00549, EC 2.7.1.26). Catalysed by riboflavin kinase / FMN adenylyltransferase: BFC22_06780.
- FMN <=> FAD. ATP + FMN <=> Diphosphate + FAD (R00161, EC 2.7.7.2). Catalysed by riboflavin kinase / FMN adenylyltransferase: BFC22_06780.
- D-Fructose 6-phosphate <=> D-Mannose 6-phosphate. D-Mannose 6-phosphate <=> D-Fructose 6-phosphate (R00772, EC 5.3.1.8). Catalysed by mannose-6-phosphate isomerase: BFC22_04290.
- Anthraniloyl-CoA <=> 2-Methylquinolin-4-ol. Anthraniloyl-CoA + 2 Malonyl-CoA <=> 2-Methylquinolin-4-ol + 3 CO2 + 3 CoA (R12049, EC 2.3.1.-). Catalysed by acyl carrier protein: BFC22_06240, BFC22_08050.
- L-Methionine <=> S-Adenosyl-L-methionine. Orthophosphate + Diphosphate + S-Adenosyl-L-methionine <=> ATP + L-Methionine + H2O (R00177, EC 2.5.1.6). Catalysed by S-adenosylmethionine synthetase: BFC22_10295.
- L-Aspartate <=> beta-Alanine. L-Aspartate <=> beta-Alanine + CO2 (R00489, EC 4.1.1.15). Catalysed by glutamate decarboxylase: BFC22_08625.
- L-Arogenate <=> L-Phenylalanine. L-Arogenate <=> L-Phenylalanine + H2O + CO2 (R00691, EC 4.2.1.51). Catalysed by prephenate dehydratase: BFC22_00700.
- trans,trans-Farnesyl diphosphate <=> di-trans,poly-cis-Undecaprenyl diphosphate. trans,trans-Farnesyl diphosphate + 8 Isopentenyl diphosphate <=> di-trans,poly-cis-Undecaprenyl diphosphate + 8 Diphosphate (R06447, EC 2.5.1.31). Catalysed by undecaprenyl diphosphate synthase: BFC22_06705.
- Acyl-carrier protein + Malonyl-CoA <=> Malonyl-[acyl-carrier protein]. Malonyl-CoA + Acyl-carrier protein <=> CoA + Malonyl-[acyl-carrier protein] (R01626, EC 2.3.1.39). Catalysed by [acyl-carrier-protein] S-malonyltransferase: BFC22_06250.
- Acetyl-CoA <=> Malonyl-CoA. ATP + Acetyl-CoA + HCO3- <=> ADP + Orthophosphate + Malonyl-CoA (R00742, EC 6.4.1.2). Catalysed by acetyl-CoA carboxylase, biotin carboxylase subunit: BFC22_06275; acetyl-CoA carboxylase carboxyl transferase subunit alpha: BFC22_06285; acetyl-CoA carboxylase carboxyl transferase subunit beta: BFC22_06280; acetyl-CoA carboxylase biotin carboxyl carrier protein: BFC22_06265.
- cis-beta-D-Glucosyl-2-hydroxycinnamate <=> cis-2-Hydroxycinnamate. cis-beta-D-Glucosyl-2-hydroxycinnamate + H2O <=> cis-2-Hydroxycinnamate + D-Glucose (R04998, EC 3.2.1.21). Catalysed by beta-glucosidase: BFC22_00830.
- Malonyl-CoA <=> Dodecanoyl-[acyl-carrier protein]. Malonyl-CoA + Acetyl-CoA <=> Dodecanoyl-[acyl-carrier protein] (R11671). Catalysed by 3-oxoacyl-[acyl-carrier protein] reductase: BFC22_01920, BFC22_06190, BFC22_06255, BFC22_09420; enoyl-[acyl-carrier protein] reductase I: BFC22_02990; [acyl-carrier-protein] S-malonyltransferase: BFC22_06250.
- Phosphoenolpyruvate + Glycerone <=> Pyruvate + Glycerone phosphate (R01012, EC 2.7.1.121). Catalysed by phosphoenolpyruvate---glycerone phosphotransferase subunit DhaK: BFC22_01090.
- Pyruvate <=> Phosphoenolpyruvate. ATP + Pyruvate <=> ADP + Phosphoenolpyruvate (R00200, EC 2.7.1.40). Catalysed by pyruvate kinase: BFC22_07880.
- Pyruvate <=> Acetyl-CoA. Pyruvate + CoA + NAD+ <=> Acetyl-CoA + CO2 + NADH + H+ (R00209, EC 1.2.1.104). Catalysed by pyruvate dehydrogenase E1 component subunit alpha: BFC22_08465; pyruvate dehydrogenase E1 component subunit beta: BFC22_08460; dihydrolipoyl dehydrogenase: BFC22_08450; pyruvate dehydrogenase E2 component (dihydrolipoyllysine-residue acetyltransferase): BFC22_08455.
- Pyruvate <=> Acetyl-CoA. 2 Reduced ferredoxin + Acetyl-CoA + CO2 + 2 H+ <=> 2 Oxidized ferredoxin + Pyruvate + CoA (R01196, EC 1.2.7.1). Catalysed by pyruvate-ferredoxin/flavodoxin oxidoreductase: BFC22_11855.
- Dimethylallyl diphosphate <=> tRNA containing 6-isopentenyladenosine. Dimethylallyl diphosphate + tRNA adenine <=> Diphosphate + tRNA containing 6-isopentenyladenosine (R01122, EC 2.5.1.75). Catalysed by tRNA dimethylallyltransferase: BFC22_06140.
- Menaquinone <=> Menaquinol. Menaquinone + H+ + NADH <=> Menaquinol + NAD+ (R02964, EC 1.6.5.2). Catalysed by NAD(P)H dehydrogenase (quinone): BFC22_10005.
